agita_genomic (mishakula-group/Dechloromonas_agitata_GSM): noradrenaline and adrenaline degradation
Organism: an organism or community that the file does not name
58 reactions and 5 genes.

1. 3-Hydroxykynurenamine:oxygen oxidoreductase(deaminating)(flavin-containing), EC 1.4.3.4, 1.4.3.9
   O2-c0 + 3-Hydroxykynurenamine-c0 → H2O2-c0 + NH3-c0 + Quinoline-4,8-diol-c0  (cytosol)
   Genes: NZ_KI912532_1_389072_387834
   KEGG R04907; MetaNetX MNXR94907

2. 5-Hydroxykynurenamine:oxygen oxidoreductase(deaminating)(flavin-containing), EC 1.4.3.4, 1.4.3.9
   O2-c0 + 5-Hydroxykynurenamine-c0 → H2O2-c0 + NH3-c0 + Quinoline-4,6-diol-c0  (cytosol)
   Genes: NZ_KI912532_1_389072_387834

3. 2,5-dioxopentanoate:NADP+ 5-oxidoreductase, EC 1.2.1.26
   H2O-c0 + NADP-c0 + 2,5-Dioxopentanoate ⇌ 2 H+-c0 + 2-Oxoglutarate-c0 + NADPH-c0  (cytosol)
   Genes: NZ_KI912532_1_1338042_1336603 or NZ_KI912532_1_1972421_1970919
   KEGG R00264; MetaNetX MNXR106443

4. ethanol:NAD+ oxidoreductase, EC 1.1.1.1
   NAD-c0 + Ethanol-c0 ⇌ H+-c0 + NADH-c0 + Acetaldehyde-c0  (cytosol)
   Genes: NZ_KI912532_1_1578478_1579611
   KEGG R00754; MetaNetX MNXR95725

5. Acetaldehyde:NAD+ oxidoreductase, EC 1.2.1.5
   H2O-c0 + NAD-c0 + Acetaldehyde-c0 → 2 H+-c0 + NADH-c0 + Acetate-c0  (cytosol)
   Genes: NZ_KI912532_1_1338042_1336603 or NZ_KI912532_1_1972421_1970919
   KEGG R00710; MetaNetX MNXR95749

6. 3-aminopropanal:NAD+ oxidoreductase, EC 1.2.1.5
   2 H+-c0 + NADH-c0 + beta-Alanine-c0 ⇌ H2O-c0 + NAD-c0 + 3-Aminopropanal-c0  (cytosol)
   Genes: NZ_KI912532_1_1338042_1336603 or NZ_KI912532_1_1972421_1970919
   KEGG R00904; MetaNetX MNXR95748

7. D-Glyceraldehyde:NAD+ oxidoreductase, EC 1.2.1.3, 1.1.1.70
   H2O-c0 + NAD-c0 + D-Glyceraldehyde-c0 → 2 H+-c0 + NADH-c0 + Glycerate-c0  (cytosol)
   Genes: NZ_KI912532_1_1338042_1336603 or NZ_KI912532_1_1972421_1970919
   KEGG R01752; MetaNetX MNXR100310

8. retinol:NAD+ oxidoreductase, EC 1.1.1.1
   NAD-c0 + Retinol-c0 ⇌ H+-c0 + NADH-c0 + Retinal-c0  (cytosol)
   Genes: NZ_KI912532_1_1578478_1579611
   KEGG R02124; MetaNetX MNXR103439

9. Propane-1,3-diol:NAD+ 1-oxidoreductase, EC 1.1.1.202
   H+-c0 + NADH-c0 + Propanal-c0 ⇌ NAD-c0 + Optal-c0  (cytosol)
   Genes: NZ_KI912532_1_1578478_1579611
   KEGG R02377; MetaNetX MNXR95727

10. Glycerol:NAD+ oxidoreductase, EC 1.1.1.21, 1.1.1.139
   NAD-c0 + Glycerol-c0 → H+-c0 + NADH-c0 + D-Glyceraldehyde-c0  (cytosol)
   Genes: NZ_KI912532_1_1578478_1579611 or NZ_KI912532_1_2258826_2259962
   KEGG R01036; MetaNetX MNXR95709 Closed in the default model.

11. Phenylethylalcohol:NAD+ oxidoreductase, EC 1.1.1.1
   NAD-c0 + 2-phenylethanol-c0 ⇌ H+-c0 + NADH-c0 + alpha-Tolualdehyde-c0  (cytosol)
   Genes: NZ_KI912532_1_1578478_1579611
   KEGG R02611; MetaNetX MNXR95722

12. 2-Propyn-1-al:NAD+ oxidoreductase, EC 1.2.1.3, 1.1.1.70
   H2O-c0 + NAD-c0 + 2-Propyn-1-al ⇌ 2 H+-c0 + NADH-c0 + Propynoate  (cytosol)
   Genes: NZ_KI912532_1_1338042_1336603 or NZ_KI912532_1_1972421_1970919
   KEGG R02940; MetaNetX MNXR107839

13. 4-Trimethylammoniobutanal:NAD+ 1-oxidoreductase, EC 1.2.1.47
   H2O-c0 + NAD-c0 + 4-Trimethylammoniobutanal ⇌ 2 H+-c0 + NADH-c0 + gamma-butyrobetaine-c0  (cytosol)
   Genes: NZ_KI912532_1_1338042_1336603 or NZ_KI912532_1_1972421_1970919
   KEGG R03283; MetaNetX MNXR108074

14. 3,4-Dihydroxyphenylacetaldehyde:NAD+ oxidoreductase, EC 1.2.1.29
   H2O-c0 + NAD-c0 + Protocatechuatealdehyde-c0 ⇌ 2 H+-c0 + NADH-c0 + Homoprotocatechuate-c0  (cytosol)
   Genes: NZ_KI912532_1_1338042_1336603 or NZ_KI912532_1_1972421_1970919
   KEGG R03300; MetaNetX MNXR94831

15. (S)-Methylmalonate semialdehyde:NAD+ oxidoreductase, EC 1.2.1.3, 1.1.1.70
   H2O-c0 + NAD-c0 + 3-Oxo-2-methylpropanoate-c0 ⇌ 2 H+-c0 + NADH-c0 + Methylmalonate-c0  (cytosol)
   Genes: NZ_KI912532_1_1338042_1336603 or NZ_KI912532_1_1972421_1970919

16. Imidazole acetaldehyde:NAD+ oxidoreductase, EC 1.2.1.3, 1.1.1.70
   H2O-c0 + NAD-c0 + Imidazole acetaldehyde-c0 ⇌ 2 H+-c0 + NADH-c0 + 4-Imidazoleacetate-c0  (cytosol)
   Genes: NZ_KI912532_1_1338042_1336603 or NZ_KI912532_1_1972421_1970919
   KEGG R04065; MetaNetX MNXR95745

17. 4-Hydroxyphenylethanol:NAD+ oxidoreductase, EC 1.1.1.1
   NAD-c0 + Tyrosol ⇌ H+-c0 + NADH-c0 + 4-Hydroxyphenylacetaldehyde-c0  (cytosol)
   Genes: NZ_KI912532_1_1578478_1579611
   KEGG R04304; MetaNetX MNXR108795

18. 3alpha,7alpha-Dihydroxy-5beta-cholestan-26-al:NAD+ oxidoreductase, EC 1.2.1.3, 1.1.1.70
   H2O-c0 + NAD-c0 + 3alpha,7alpha-Dihydroxy-5beta-cholestan-26-al ⇌ 2 H+-c0 + NADH-c0 + 3alpha,7alpha-Dihydroxy-5beta-cholestanate  (cytosol)
   Genes: NZ_KI912532_1_1338042_1336603 or NZ_KI912532_1_1972421_1970919
   KEGG R04506; MetaNetX MNXR108934

19. rxn03282, EC 1.1.1.1
   NAD-c0 + 5beta-Cholestane-3alpha,7alpha,26-triol ⇌ H+-c0 + NADH-c0 + 3alpha,7alpha-Dihydroxy-5beta-cholestan-26-al  (cytosol)
   Genes: NZ_KI912532_1_1578478_1579611
   KEGG R04805; MetaNetX MNXR109129

20. 3,4-dihydroxyphenylethyleneglycol:NAD+ oxidoreductase, EC 1.1.1.1
   NAD-c0 + 3,4-Dihydroxyphenylethyleneglycol-c0 ⇌ H+-c0 + NADH-c0 + 3,4-Dihydroxymandelaldehyde-c0  (cytosol)
   Genes: NZ_KI912532_1_1578478_1579611
   KEGG R04880; MetaNetX MNXR94833

21. 3,4-Dihydroxymandelaldehyde:NAD+ oxidoreductase, EC 1.2.1.5
   H2O-c0 + NAD-c0 + 3,4-Dihydroxymandelaldehyde-c0 ⇌ 2 H+-c0 + NADH-c0 + Dihydroxymandelic acid  (cytosol)
   Genes: NZ_KI912532_1_1338042_1336603 or NZ_KI912532_1_1972421_1970919
   KEGG R04882; MetaNetX MNXR109188

22. 3-Methoxy-4-hydroxyphenylglycolaldehyde:NAD+ oxidoreductase, EC 1.2.1.5
   H2O-c0 + NAD-c0 + 3-Methoxy-4-hydroxyphenylglycolaldehyde ⇌ 2 H+-c0 + NADH-c0 + Vanillylmandelic acid  (cytosol)
   Genes: NZ_KI912532_1_1338042_1336603 or NZ_KI912532_1_1972421_1970919
   KEGG R04891; MetaNetX MNXR109196

23. 5-Hydroxyindoleacetaldehyde:NAD+ oxidoreductase, EC 1.2.1.3, 1.1.1.70
   H2O-c0 + NAD-c0 + 5-Hydroxyindoleacetaldehyde-c0 ⇌ 2 H+-c0 + NADH-c0 + 5-Hydroxyindoleacetate  (cytosol)
   Genes: NZ_KI912532_1_1338042_1336603 or NZ_KI912532_1_1972421_1970919
   KEGG R04903; MetaNetX MNXR109205

24. N4-Acetylaminobutanal:NAD+ oxidoreductase, EC 1.2.1.3, 1.1.1.70
   H2O-c0 + NAD-c0 + N4-Acetylaminobutanal-c0 ⇌ 2 H+-c0 + NADH-c0 + 4-Acetamidobutanoate-c0  (cytosol)
   Genes: NZ_KI912532_1_1338042_1336603 or NZ_KI912532_1_1972421_1970919
   KEGG R05050; MetaNetX MNXR101805

25. Chloroacetaldehyde:NAD+ oxidoreductase, EC 1.2.1.3, 1.1.1.70
   H2O-c0 + NAD-c0 + 2-Chloroethanal ⇌ 2 H+-c0 + NADH-c0 + Chloroacetic acid  (cytosol)
   Genes: NZ_KI912532_1_1338042_1336603 or NZ_KI912532_1_1972421_1970919
   KEGG R05286; MetaNetX MNXR109457

26. 3-Methylbutanol:NAD(P) oxidoreductase, EC 1.1.1.1
   NAD-c0 + Isoamyl alcohol-c0 ⇌ H+-c0 + NADH-c0 + 3-Methylbutanal-c0  (cytosol)
   Genes: NZ_KI912532_1_1578478_1579611
   MetaNetX MNXR95720

27. Aldehyde:NAD+ oxidoreductase, EC 1.2.1.3, 1.1.1.70
   H2O-c0 + NAD-c0 + Perillaldehyde ⇌ 2 H+-c0 + NADH-c0 + Perillic acid  (cytosol)
   Genes: NZ_KI912532_1_1338042_1336603 or NZ_KI912532_1_1972421_1970919
   KEGG R06366; MetaNetX MNXR110183

28. 1-hydroxymethylnaphthalene:NAD+ oxidoreductase, EC 1.1.1.1
   NAD-c0 + 1-Naphthalenemethanol ⇌ H+-c0 + NADH-c0 + 1-Naphthaldehyde  (cytosol)
   Genes: NZ_KI912532_1_1578478_1579611
   KEGG R06917; MetaNetX MNXR110642

29. (2-naphthyl)methanol:NAD+ oxidoreductase, EC 1.1.1.1
   NAD-c0 + (2-Naphthyl)methanol ⇌ H+-c0 + NADH-c0 + 2-Naphthaldehyde  (cytosol)
   Genes: NZ_KI912532_1_1578478_1579611
   KEGG R06927; MetaNetX MNXR110652

30. Trichloroethanol:NAD+ oxidoreductase, EC 1.1.1.1
   H+-c0 + NADH-c0 + Chloral hydrate → H2O-c0 + NAD-c0 + Trichloroethanol  (cytosol)
   Genes: NZ_KI912532_1_1578478_1579611
   KEGG R07105; MetaNetX MNXR110813

31. 4-Aminobutyraldehyde:NAD+ oxidoreductase, EC 1.2.1.3, 1.1.1.70
   H2O-c0 + NADP-c0 + 4-Aminobutanal-c0 → 2 H+-c0 + NADPH-c0 + GABA-c0  (cytosol)
   Genes: NZ_KI912532_1_1338042_1336603 or NZ_KI912532_1_1972421_1970919
   KEGG R01986; MetaNetX MNXR94991

32. 1-octanal dehydrogenase (NAD+), EC 1.2.1.3, 1.1.1.70
   H2O-c0 + NAD-c0 + octanal-c0 ⇌ 2 H+-c0 + NADH-c0 + octanoate-c0  (cytosol)
   Genes: NZ_KI912532_1_1338042_1336603 or NZ_KI912532_1_1972421_1970919
   MetaNetX MNXR95760

33. alcophosphamide:NAD+ oxidoreductase, EC 1.1.1.1
   H+-c0 + NADH-c0 + Aldophosphamide ⇌ NAD-c0 + Alcophosphamide  (cytosol)
   Genes: NZ_KI912532_1_1578478_1579611
   KEGG R08281; MetaNetX MNXR111836

34. 4-aminobutanal:NAD+ 1-oxidoreductase, EC 1.2.1.3, 1.1.1.70
   H2O-c0 + NAD-c0 + 4-Aminobutanal-c0 → 2 H+-c0 + NADH-c0 + GABA-c0  (cytosol)
   Genes: NZ_KI912532_1_1338042_1336603 or NZ_KI912532_1_1972421_1970919
   KEGG R02549; MetaNetX MNXR95191

35. 2-phenyl-1,3-propanediol monocarbamate:NAD+ oxidoreductase, EC 1.1.1.1
   NAD-c0 + 2-Phenyl-1,3-propanediol monocarbamate ⇌ H+-c0 + NADH-c0 + 3-Carbamoyl-2-phenylpropionaldehyde  (cytosol)
   Genes: NZ_KI912532_1_1578478_1579611
   KEGG R08306; MetaNetX MNXR111858

36. 4-hydroxy-5-phenyltetrahydro-1,3-oxazin-2-one:NAD+ oxidoreductase, EC 1.1.1.1
   NAD-c0 + 4-Hydroxy-5-phenyltetrahydro-1,3-oxazin-2-one ⇌ H+-c0 + NADH-c0 + 5-Phenyl-1,3-oxazinane-2,4-dione  (cytosol)
   Genes: NZ_KI912532_1_1578478_1579611
   KEGG R08310; MetaNetX MNXR111862

37. trans-3-Chloro-2-propene-1-ol:NAD+ oxidoreductase, EC 1.1.1.1
   NAD-c0 + trans-3-Chloro-2-propene-1-ol ⇌ H+-c0 + NADH-c0 + 3-Chloroallyl aldehyde  (cytosol)
   Genes: NZ_KI912532_1_1578478_1579611
   KEGG R05233; MetaNetX MNXR109409

38. cis-3-Chloro-2-propene-1-ol:NAD+ oxidoreductase, EC 1.1.1.1
   NAD-c0 + cis-3-Chloro-2-propene-1-ol ⇌ H+-c0 + NADH-c0 + cis-3-Chloroallyl aldehyde  (cytosol)
   Genes: NZ_KI912532_1_1578478_1579611
   KEGG R05234; MetaNetX MNXR109410

39. fatty aldehyde dehydrogenase, EC 1.2.1.3, 1.1.1.70
   H2O-c0 + NAD-c0 + 1-Octanal ⇌ 2 H+-c0 + NADH-c0 + octanoate-c0  (cytosol)
   Genes: NZ_KI912532_1_1338042_1336603 or NZ_KI912532_1_1972421_1970919

40. 3-Butyn-1-al:NAD+ oxidoreductase, EC 1.2.1.3, 1.1.1.70
   H2O-c0 + NAD-c0 + 3-Butyn-1-al ⇌ 2 H+-c0 + NADH-c0 + 3-Butynoate  (cytosol)
   Genes: NZ_KI912532_1_1338042_1336603 or NZ_KI912532_1_1972421_1970919

41. Indole-3-acetaldehyde:NAD+ oxidoreductase, EC 1.2.1.3, 1.1.1.70
   H2O-c0 + NAD-c0 + Indoleacetaldehyde-c0 → 2 H+-c0 + NADH-c0 + Indoleacetate-c0  (cytosol)
   Genes: NZ_KI912532_1_1338042_1336603 or NZ_KI912532_1_1972421_1970919
   KEGG R02678; MetaNetX MNXR95744 Closed in the default model.

42. D-Glucuronolactone:NAD+ oxidoreductase, EC 1.2.1.3, 1.1.1.70
   2 H2O-c0 + NAD-c0 + Glucurone-c0 → 3 H+-c0 + NADH-c0 + D-Glucarate-c0  (cytosol)
   Genes: NZ_KI912532_1_1338042_1336603 or NZ_KI912532_1_1972421_1970919
   KEGG R02957; MetaNetX MNXR95753

43. Tryptamine:oxygen oxidoreductase(deaminating), EC 1.4.3.4, 1.4.3.9
   H2O-c0 + O2-c0 + Tryptamine-c0 → H2O2-c0 + NH3-c0 + Indoleacetaldehyde-c0  (cytosol)
   Genes: NZ_KI912532_1_389072_387834
   KEGG R02173; MetaNetX MNXR104952

44. Tyramine:oxygen oxidoreductase(deaminating)(flavin-containing), EC 1.4.3.4, 1.4.3.9
   H2O-c0 + O2-c0 + Tyramine-c0 → H2O2-c0 + NH3-c0 + 4-Hydroxyphenylacetaldehyde-c0  (cytosol)
   Genes: NZ_KI912532_1_389072_387834
   KEGG R02382; MetaNetX MNXR104996

45. aminoacetone:oxygen oxidoreductase(deaminating), EC 1.4.3.4, 1.4.3.9
   H2O-c0 + O2-c0 + Aminoacetone-c0 → H2O2-c0 + NH3-c0 + 2-Oxopropanal-c0  (cytosol)
   Genes: NZ_KI912532_1_389072_387834
   KEGG R02529; MetaNetX MNXR95149

46. 4-[(1R)-2-Amino-1-hydroxyethyl]-1,2-benzenediol:oxygen oxidoreductase(deaminating)(flavin-containing), EC 1.4.3.4, 1.4.3.9
   H2O-c0 + O2-c0 + Arterenol-c0 → H2O2-c0 + NH3-c0 + 3,4-Dihydroxymandelaldehyde-c0  (cytosol)
   Genes: NZ_KI912532_1_389072_387834
   KEGG R02532; MetaNetX MNXR94988

47. Phenethylamine:oxygen oxidoreductase (deaminating), EC 1.4.3.4, 1.4.3.9
   H2O-c0 + O2-c0 + Phenethylamine-c0 → H2O2-c0 + NH3-c0 + alpha-Tolualdehyde-c0  (cytosol)
   Genes: NZ_KI912532_1_389072_387834
   KEGG R02613; MetaNetX MNXR102461

48. 5-Hydroxytryptamine:oxygen oxidoreductase(deaminating)(flavin-containing), EC 1.4.3.4, 1.4.3.9
   H2O-c0 + O2-c0 + Serotonin-c0 → H2O2-c0 + NH3-c0 + 5-Hydroxyindoleacetaldehyde-c0  (cytosol)
   Genes: NZ_KI912532_1_389072_387834
   KEGG R02908; MetaNetX MNXR95082

49. 4-[(1R)-1-Hydroxy-2-(methylamino)ethyl]-1,2-benzenediol:oxygen oxidoreductase(deaminating)(flavin-containing), EC 1.4.3.4, 1.4.3.9
   H2O-c0 + O2-c0 + L-Adrenaline → H2O2-c0 + 3,4-Dihydroxymandelaldehyde-c0 + Methanamine-c0  (cytosol)
   Genes: NZ_KI912532_1_389072_387834
   KEGG R02919; MetaNetX MNXR107825

50. N-Acetylputrescine:oxygen oxidoreductase(deaminating)(flavin-containing), EC 1.4.3.4, 1.4.3.9
   H2O-c0 + O2-c0 + N-Acetylputrescine-c0 → H2O2-c0 + NH3-c0 + N4-Acetylaminobutanal-c0  (cytosol)
   Genes: NZ_KI912532_1_389072_387834
   KEGG R04025; MetaNetX MNXR95900

51. 4-(2-Aminoethyl)-1,2-benzenediol:oxygen oxidoreductase(deaminating)(flavin-containing), EC 1.4.3.4, 1.4.3.9
   H2O-c0 + O2-c0 + Dopamine-c0 → H2O2-c0 + NH3-c0 + Protocatechuatealdehyde-c0  (cytosol)
   Genes: NZ_KI912532_1_389072_387834
   KEGG R04300; MetaNetX MNXR94989

52. N-Methylhistamine:oxygen oxidoreductase (deaminating) (copper-containing), EC 1.4.3.4, 1.4.3.9
   H2O-c0 + O2-c0 + 3-Methylhistamine-c0 → H2O2-c0 + NH3-c0 + Methylimidazoleacetaldehyde  (cytosol)
   Genes: NZ_KI912532_1_389072_387834
   KEGG R04674; MetaNetX MNXR109037

53. 3-Methoxytyramine:oxygen oxidoreductase (deaminating) (copper-containing), EC 1.4.3.4, 1.4.3.9
   H2O-c0 + O2-c0 + 3-Methoxytyramine-c0 → H2O2-c0 + NH3-c0 + 3-Methoxy-4-hydroxyphenylacetaldehyde-c0  (cytosol)
   Genes: NZ_KI912532_1_389072_387834
   KEGG R04890; MetaNetX MNXR94931

54. L-Normetanephrine:oxygen oxidoreductase (deaminating) (copper-containing), EC 1.4.3.4, 1.4.3.9
   H2O-c0 + O2-c0 + L-Normetanephrine-c0 → H2O2-c0 + NH3-c0 + 3-Methoxy-4-hydroxyphenylglycolaldehyde  (cytosol)
   Genes: NZ_KI912532_1_389072_387834
   KEGG R04893; MetaNetX MNXR109198

55. L-Metanephrine:oxygen oxidoreductase (deaminating) (flavin-containing), EC 1.4.3.4, 1.4.3.9
   H2O-c0 + O2-c0 + L-Metanephrine → H2O2-c0 + Methanamine-c0 + 3-Methoxy-4-hydroxyphenylglycolaldehyde  (cytosol)
   Genes: NZ_KI912532_1_389072_387834
   KEGG R04894; MetaNetX MNXR109199

56. didemethylcitalopram:oxygen oxidoreductase(deaminating)(flavin-containing), EC 1.4.3.4, 1.4.3.9
   H2O-c0 + O2-c0 + Didemethylcitalopram-c0 → H2O2-c0 + NH3-c0 + Citalopram aldehyde-c0  (cytosol)
   Genes: NZ_KI912532_1_389072_387834
   KEGG R08348; MetaNetX MNXR97217

57. Citalopram:oxygen oxidoreductase(deaminating)(flavin-containing), EC 1.4.3.4, 1.4.3.9
   H2O-c0 + O2-c0 + Citalopram → H2O2-c0 + Citalopram aldehyde-c0 + (CH3)2NH-c0  (cytosol)
   Genes: NZ_KI912532_1_389072_387834
   KEGG R08346; MetaNetX MNXR111897

58. Demethylcitalopram:oxygen oxidoreductase(deaminating)(flavin-containing), EC 1.4.3.4, 1.4.3.9
   H2O-c0 + O2-c0 + Demethylcitalopram-c0 → H2O2-c0 + Methanamine-c0 + Citalopram aldehyde-c0  (cytosol)
   Genes: NZ_KI912532_1_389072_387834
   KEGG R08347; MetaNetX MNXR111898